KBase model GCF_000011385.1: Phenylalanine metabolism
Organism: Gloeobacter violaceus PCC 7421
4 reactions and 5 genes.
The model file names no subsystems; reactions are grouped by the subsystem or pathway that their identifiers have in BiGG, VMH, KEGG or MetaCyc, so a group may be only a fragment of its pathway.

- H2O + H+ + 2-Phenylacetamide <-> NH3 + PACT in the cytosol. 2-phenylacetamide amidohydrolase (EC 3.5.1.4), encoded by glr2943.
- L-Phenylalanine + H+ -> CO2 + Phenethylamine in the cytosol. L-phenylalanine carboxy-lyase (phenylethylamine-forming) (EC 4.1.1.28, 4.1.1.53), encoded by gll2670.
- 2-Oxoglutarate + L-Phenylalanine <-> L-Glutamate + Phenylpyruvate in the cytosol. L-Phenylalanine:2-oxoglutarate aminotransferase (EC 2.6.1.1, 2.6.1.5, 2.6.1.57), encoded by gvip341 and gvip193.
- O2 + Phenylpyruvate -> CO2 + 2-Hydroxyphenylacetate in the cytosol. Phenylpyruvate:oxygen oxidoreductase (hydroxylating,decarboxylating) (EC 1.13.11.27), encoded by glr3091.

Genes: glr2943, glr3091, gll2670, gvip341, gvip193